One subsystem of EMBL GEMs Corynebacterium casei LMG S 19264, a genome-scale metabolic model of Corynebacterium casei LMG S 19264: 3 reactions and 2 genes.
The model file names no subsystems; reactions are grouped by the subsystem or pathway that their identifiers have in BiGG, VMH, KEGG or MetaCyc, so a group may be only a fragment of its pathway.

1. HSDx, EC 1.1.1.3
   L-Homoserine + Nicotinamide adenine dinucleotide ⇌ L-Aspartate 4-semialdehyde + H+ + Nicotinamide adenine dinucleotide - reduced  (cytosol)
   Genes: WP_006823400.1

2. L-allo-Threonine Aldolase, EC 4.1.2.5
   L-Allo-threonine → Acetaldehyde + Glycine  (cytosol)
   Genes: WP_025386857.1

3. Threonine aldolase, EC 4.1.2.5
   L-Threonine → Acetaldehyde + Glycine  (cytosol)
   Genes: WP_025386857.1

Genes: WP_006823400.1, WP_025386857.1

Subsystem: Glycine, serine, alanine, and threonine metabolism